A KEGG organism pathway
Organism: Fenollaria massiliensis (Prokaryotes > Bacteria > Clostridia > Fenollaria)
Genes are placed on KEGG's reference pathway by orthology. The organism may not use every step.
Only part of this genome's gene assignments is listed here. (part 1 of 3)

[Reaction sequence 1]
1) D-Fructose 6-phosphate <=> D-Glucosamine 6-phosphate. L-Glutamine + D-Fructose 6-phosphate <=> L-Glutamate + D-Glucosamine 6-phosphate (R00768, EC 2.6.1.16). Catalysed by glutamine---fructose-6-phosphate transaminase (isomerizing): glmS (M1R53_01795).
2) D-Glucosamine 6-phosphate <=> alpha-D-Glucosamine 1-phosphate. alpha-D-Glucosamine 1-phosphate <=> D-Glucosamine 6-phosphate (R02060, EC 5.4.2.10). Catalysed by phosphoglucosamine mutase: glmM (M1R53_02520).
3) alpha-D-Glucosamine 1-phosphate <=> N-Acetyl-alpha-D-glucosamine 1-phosphate. Acetyl-CoA + alpha-D-Glucosamine 1-phosphate <=> CoA + N-Acetyl-alpha-D-glucosamine 1-phosphate (R05332, EC 2.3.1.157). Catalysed by bifunctional UDP-N-acetylglucosamine pyrophosphorylase / glucosamine-1-phosphate N-acetyltransferase: glmU (M1R53_04580).
4) N-Acetyl-alpha-D-glucosamine 1-phosphate <=> UDP-N-acetyl-alpha-D-glucosamine. UTP + N-Acetyl-alpha-D-glucosamine 1-phosphate <=> Diphosphate + UDP-N-acetyl-alpha-D-glucosamine (R00416, EC 2.7.7.23). Catalysed by bifunctional UDP-N-acetylglucosamine pyrophosphorylase / glucosamine-1-phosphate N-acetyltransferase: glmU.
5) UDP-N-acetyl-alpha-D-glucosamine <=> UDP-N-acetyl-3-(1-carboxyvinyl)-D-glucosamine. Phosphoenolpyruvate + UDP-N-acetyl-alpha-D-glucosamine <=> UDP-N-acetyl-3-(1-carboxyvinyl)-D-glucosamine + Orthophosphate (R00660, EC 2.5.1.7). Catalysed by UDP-N-acetylglucosamine 1-carboxyvinyltransferase: murA (M1R53_01480).
6) UDP-N-acetyl-3-(1-carboxyvinyl)-D-glucosamine <=> UDP-N-acetylmuramate. UDP-N-acetylmuramate + NAD+ <=> UDP-N-acetyl-3-(1-carboxyvinyl)-D-glucosamine + NADH + H+ (R03191, EC 1.3.1.98). Catalysed by UDP-N-acetylmuramate dehydrogenase: murB (M1R53_05820). Alternatively: UDP-N-acetylmuramate + NADP+ <=> UDP-N-acetyl-3-(1-carboxyvinyl)-D-glucosamine + NADPH + H+ (R03192, EC 1.3.1.98). Catalysed by UDP-N-acetylmuramate dehydrogenase: murB.

[Reaction sequence 2]
1) Glycerone phosphate <=> D-Glyceraldehyde 3-phosphate. D-Glyceraldehyde 3-phosphate <=> Glycerone phosphate (R01015, EC 5.3.1.1). Catalysed by triosephosphate isomerase (TIM): tpiA (M1R53_05270).
2) D-Glyceraldehyde 3-phosphate <=> 3-Phospho-D-glyceroyl phosphate. D-Glyceraldehyde 3-phosphate + Orthophosphate + NAD+ <=> 3-Phospho-D-glyceroyl phosphate + NADH + H+ (R01061, EC 1.2.1.12). Catalysed by glyceraldehyde 3-phosphate dehydrogenase (phosphorylating): gap (M1R53_05280).
3) 3-Phospho-D-glyceroyl phosphate <=> 3-Phospho-D-glycerate. ATP + 3-Phospho-D-glycerate <=> ADP + 3-Phospho-D-glyceroyl phosphate (R01512, EC 2.7.2.3). Catalysed by phosphoglycerate kinase: M1R53_05275.
4) 3-Phospho-D-glycerate <=> 2-Phospho-D-glycerate. 2-Phospho-D-glycerate <=> 3-Phospho-D-glycerate (R01518, EC 5.4.2.12). Catalysed by 2,3-bisphosphoglycerate-independent phosphoglycerate mutase: gpmI (M1R53_05265).
5) 2-Phospho-D-glycerate <=> Phosphoenolpyruvate. 2-Phospho-D-glycerate <=> Phosphoenolpyruvate + H2O (R00658, EC 4.2.1.11). Catalysed by enolase 1/2/3: eno (M1R53_05260).
6) Phosphoenolpyruvate <=> Pyruvate. ATP + Pyruvate <=> ADP + Phosphoenolpyruvate (R00200, EC 2.7.1.40). Catalysed by pyruvate kinase: pyk (M1R53_04695).

[Reaction sequence 3]
1) D-Fructose 6-phosphate + D-Glyceraldehyde 3-phosphate <=> D-Erythrose 4-phosphate + D-Xylulose 5-phosphate (R01067, EC 2.2.1.1). Catalysed by transketolase: tkt (M1R53_04390).
2) D-Erythrose 4-phosphate + D-Fructose 6-phosphate <=> Sedoheptulose 7-phosphate + D-Glyceraldehyde 3-phosphate. Sedoheptulose 7-phosphate + D-Glyceraldehyde 3-phosphate <=> D-Erythrose 4-phosphate + D-Fructose 6-phosphate (R08575, EC 2.2.1.2). Catalysed by transaldolase: fsa (M1R53_04965).
3) Sedoheptulose 7-phosphate + D-Glyceraldehyde 3-phosphate <=> D-Ribose 5-phosphate + D-Xylulose 5-phosphate (R01641, EC 2.2.1.1). Catalysed by transketolase: tkt.
4) D-Xylulose 5-phosphate <=> D-Ribulose 5-phosphate. D-Ribulose 5-phosphate <=> D-Xylulose 5-phosphate (R01529, EC 5.1.3.1). Catalysed by ribulose-phosphate 3-epimerase: rpe (M1R53_03075).
5) D-Ribulose 5-phosphate <=> D-Ribose 5-phosphate. D-Ribose 5-phosphate <=> D-Ribulose 5-phosphate (R01056, EC 5.3.1.6). Catalysed by ribose 5-phosphate isomerase B: rpiB (M1R53_01915).

[Reaction sequence 4]
1) Pantothenate <=> D-4'-Phosphopantothenate. ATP + Pantothenate <=> ADP + D-4'-Phosphopantothenate (R03018, EC 2.7.1.33). Catalysed by type III pantothenate kinase: M1R53_02645.
2) D-4'-Phosphopantothenate <=> (R)-4'-Phosphopantothenoyl-L-cysteine. CTP + D-4'-Phosphopantothenate + L-Cysteine <=> CMP + Diphosphate + (R)-4'-Phosphopantothenoyl-L-cysteine (R04231, EC 6.3.2.5). Catalysed by phosphopantothenoylcysteine decarboxylase / phosphopantothenate---cysteine ligase: coaBC (M1R53_03025).
3) (R)-4'-Phosphopantothenoyl-L-cysteine <=> Pantetheine 4'-phosphate. (R)-4'-Phosphopantothenoyl-L-cysteine <=> Pantetheine 4'-phosphate + CO2 (R03269, EC 4.1.1.36). Catalysed by phosphopantothenoylcysteine decarboxylase / phosphopantothenate---cysteine ligase: coaBC.
4) Pantetheine 4'-phosphate <=> Dephospho-CoA. ATP + Pantetheine 4'-phosphate <=> Diphosphate + Dephospho-CoA (R03035, EC 2.7.7.3). Catalysed by pantetheine-phosphate adenylyltransferase: coaD (M1R53_03110).
5) Dephospho-CoA <=> CoA. ATP + Dephospho-CoA <=> ADP + CoA (R00130, EC 2.7.1.24). Catalysed by dephospho-CoA kinase: coaE (M1R53_04810).

[Reaction sequence 5]
1) Tetrahydrofolate <=> 5,10-Methylenetetrahydrofolate. 5,10-Methylenetetrahydrofolate + Glycine + H2O <=> Tetrahydrofolate + L-Serine (R00945, EC 2.1.2.1). Catalysed by glycine hydroxymethyltransferase: M1R53_02950.
2) 5,10-Methylenetetrahydrofolate <=> 5,10-Methenyltetrahydrofolate. 5,10-Methylenetetrahydrofolate + NADP+ <=> 5,10-Methenyltetrahydrofolate + NADPH (R01220, EC 1.5.1.5). Catalysed by methylenetetrahydrofolate dehydrogenase (NADP+) / methenyltetrahydrofolate cyclohydrolase: M1R53_05075.
3) 5,10-Methenyltetrahydrofolate <=> 10-Formyltetrahydrofolate. 5,10-Methenyltetrahydrofolate + H2O <=> 10-Formyltetrahydrofolate + H+ (R01655, EC 3.5.4.9). Catalysed by methylenetetrahydrofolate dehydrogenase (NADP+) / methenyltetrahydrofolate cyclohydrolase: M1R53_05075; methenyltetrahydrofolate cyclohydrolase: M1R53_07500.
4) 10-Formyltetrahydrofolate <=> Tetrahydrofolate. Tetrahydrofolate + Formate + ATP <=> ADP + Orthophosphate + 10-Formyltetrahydrofolate (R00943, EC 6.3.4.3). Catalysed by formate--tetrahydrofolate ligase: M1R53_03425.

[Reaction sequence 6 (genes listed for only part of it)]
1) L-Histidine <=> Urocanate. L-Histidine <=> Urocanate + Ammonia (R01168, EC 4.3.1.3). Catalysed by histidine ammonia-lyase: hutH (M1R53_06715).
2) Urocanate <=> 4-Imidazolone-5-propanoate. 4-Imidazolone-5-propanoate <=> Urocanate + H2O (R02914, EC 4.2.1.49). Catalysed by urocanate hydratase: M1R53_06710.
3) 4-Imidazolone-5-propanoate <=> N-Formimino-L-glutamate. 4-Imidazolone-5-propanoate + H2O <=> N-Formimino-L-glutamate (R02288, EC 3.5.2.7). Catalysed by imidazolonepropionase: hutI (M1R53_06705).
4) N-Formimino-L-glutamate <=> N-Formyl-L-glutamate. Reaction R02286.
5) N-Formyl-L-glutamate <=> L-Glutamate. Reaction R00525.
- Alternative to steps 4-5: N-Formimino-L-glutamate <=> L-Glutamate. 5-Formiminotetrahydrofolate + L-Glutamate <=> Tetrahydrofolate + N-Formimino-L-glutamate (R02287, EC 2.1.2.5). Catalysed by glutamate formiminotransferase / 5-formyltetrahydrofolate cyclo-ligase: ftcD (M1R53_06030).

[Reaction sequence 7]
1) Glycine + Lipoylprotein <=> [Protein]-S8-aminomethyldihydrolipoyllysine + CO2 (R03425, EC 1.4.4.2). Catalysed by glycine cleavage system P protein (glycine dehydrogenase) subunit 1: gcvPA (M1R53_04655); glycine cleavage system P protein (glycine dehydrogenase) subunit 2: gcvPB (M1R53_04650).
2) [Protein]-S8-aminomethyldihydrolipoyllysine + Tetrahydrofolate <=> Dihydrolipoylprotein + 5,10-Methylenetetrahydrofolate + Ammonia (R04125, EC 2.1.2.10). Catalysed by glycine cleavage system T protein (aminomethyltransferase): gcvT (M1R53_04665).
3) Dihydrolipoylprotein <=> Lipoylprotein. Dihydrolipoylprotein + NAD+ <=> Lipoylprotein + NADH + H+ (R03815, EC 1.8.1.4). Catalysed by dihydrolipoyl dehydrogenase: lpdA (M1R53_03120).
4) From the substrate of step 2: Glycine + Tetrahydrofolate <=> Ammonia + 5,10-Methylenetetrahydrofolate. Glycine + Tetrahydrofolate + NAD+ <=> 5,10-Methylenetetrahydrofolate + Ammonia + CO2 + NADH + H+ (R01221, EC 1.4.1.27). Catalysed by glycine cleavage system P protein (glycine dehydrogenase) subunit 1: gcvPA; glycine cleavage system P protein (glycine dehydrogenase) subunit 2: gcvPB; dihydrolipoyl dehydrogenase: lpdA; glycine cleavage system T protein (aminomethyltransferase): gcvT; glycine cleavage system H protein: gcvH (M1R53_04660).

[Reaction sequence 8 (genes listed for only part of it)]
1) Pyruvate + Thiamin diphosphate => 2-(alpha-Hydroxyethyl)thiamine diphosphate. Reaction R00014.
2) 2-(alpha-Hydroxyethyl)thiamine diphosphate + Enzyme N6-(lipoyl)lysine => [Dihydrolipoyllysine-residue acetyltransferase] S-acetyldihydrolipoyllysine + Thiamin diphosphate. Reaction R03270.
3) [Dihydrolipoyllysine-residue acetyltransferase] S-acetyldihydrolipoyllysine => Acetyl-CoA + Enzyme N6-(dihydrolipoyl)lysine. Reaction R02569.
- Alternative to steps 1-3: Pyruvate <=> Acetyl-CoA. Pyruvate + CoA + NAD+ <=> Acetyl-CoA + CO2 + NADH + H+ (R00209, EC 1.2.1.104). Catalysed by dihydrolipoyl dehydrogenase: lpdA. Alternatively: 2 Reduced ferredoxin + Acetyl-CoA + CO2 + 2 H+ <=> 2 Oxidized ferredoxin + Pyruvate + CoA (R01196, EC 1.2.7.1). Catalysed by pyruvate-ferredoxin/flavodoxin oxidoreductase: nifJ (M1R53_05455). Alternatively: Pyruvate + CoA + Oxidized flavodoxin <=> Acetyl-CoA + CO2 + Reduced flavodoxin (R10866, EC 1.2.8.1). Catalysed by pyruvate-ferredoxin/flavodoxin oxidoreductase: nifJ.
4) Enzyme N6-(dihydrolipoyl)lysine <=> Enzyme N6-(lipoyl)lysine. Enzyme N6-(dihydrolipoyl)lysine + NAD+ <=> Enzyme N6-(lipoyl)lysine + NADH + H+ (R07618, EC 1.8.1.4). Catalysed by dihydrolipoyl dehydrogenase: lpdA.

[Reaction sequence 9]
1) Dimethylallyl diphosphate + Isopentenyl diphosphate <=> Geranyl diphosphate. Dimethylallyl diphosphate + Isopentenyl diphosphate <=> Diphosphate + Geranyl diphosphate (R01658, EC 2.5.1.1). Catalysed by geranylgeranyl diphosphate synthase, type II: M1R53_03780.
2) Geranyl diphosphate + Isopentenyl diphosphate <=> trans,trans-Farnesyl diphosphate. Geranyl diphosphate + Isopentenyl diphosphate <=> Diphosphate + trans,trans-Farnesyl diphosphate (R02003, EC 2.5.1.10). Catalysed by geranylgeranyl diphosphate synthase, type II: M1R53_03780.
3) trans,trans-Farnesyl diphosphate + Isopentenyl diphosphate <=> Geranylgeranyl diphosphate. trans,trans-Farnesyl diphosphate + Isopentenyl diphosphate <=> Diphosphate + Geranylgeranyl diphosphate (R02061, EC 2.5.1.29). Catalysed by geranylgeranyl diphosphate synthase, type II: M1R53_03780.

[Reaction sequence 10]
1) Acetyl-CoA <=> Acetyl phosphate. Acetyl-CoA + Orthophosphate <=> CoA + Acetyl phosphate (R00230, EC 2.3.1.8). Catalysed by phosphate acetyltransferase: pta (M1R53_02180).
2) Acetyl phosphate <=> Acetate. ATP + Acetate <=> ADP + Acetyl phosphate (R00315, EC 2.7.2.1). Catalysed by acetate kinase: M1R53_03130.

[Reaction sequence 11]
1) UDP-N-acetyl-alpha-D-glucosamine <=> UDP-N-acetyl-D-mannosamine (R00420, EC 5.1.3.14). Catalysed by UDP-N-acetylglucosamine 2-epimerase (non-hydrolysing): wecB (M1R53_01930).
2) UDP-N-acetyl-D-mannosamine <=> UDP-N-acetyl-D-mannosaminouronate. UDP-N-acetyl-D-mannosamine + 2 NAD+ + H2O <=> UDP-N-acetyl-D-mannosaminouronate + 2 NADH + 2 H+ (R03317, EC 1.1.1.336). Catalysed by UDP-N-acetyl-D-mannosaminuronic acid dehydrogenase: M1R53_04425.

[Reaction sequence 12 (genes listed for only part of it)]
1) Uroporphyrinogen III <=> Precorrin 2. 2 S-Adenosyl-L-methionine + Uroporphyrinogen III <=> 2 S-Adenosyl-L-homocysteine + Precorrin 2 (R03194, EC 2.1.1.107). Catalysed by uroporphyrinogen III methyltransferase / synthase: cobA (M1R53_01325).
2) Precorrin 2 <=> Sirohydrochlorin. Precorrin 2 + NAD+ <=> Sirohydrochlorin + NADH + H+ (R03947, EC 1.3.1.76). Catalysed by precorrin-2 dehydrogenase: M1R53_01315.
3) Sirohydrochlorin <=> Cobalt-sirohydrochlorin. Sirohydrochlorin + Cobalt ion <=> Cobalt-sirohydrochlorin + 2 H+ (R05807, EC 4.99.1.3). Catalysed by sirohydrochlorin cobaltochelatase: M1R53_02750.
4) Cobalt-sirohydrochlorin <=> Cobalt-factor III. Reaction R05808.
5) Cobalt-factor III <=> Cobalt-precorrin 4. S-Adenosyl-L-methionine + Cobalt-factor III + Reduced acceptor <=> S-Adenosyl-L-homocysteine + Cobalt-precorrin 4 + Acceptor (R11580, EC 2.1.1.272). Catalysed by precorrin-3B C17-methyltransferase / cobalt-factor III methyltransferase: cobJ (M1R53_02795).
6) Cobalt-precorrin 4 <=> Cobalt-precorrin 5A. Cobalt-precorrin 4 + S-Adenosyl-L-methionine <=> Cobalt-precorrin 5A + S-Adenosyl-L-homocysteine (R05810, EC 2.1.1.271). Catalysed by precorrin-4/cobalt-precorrin-4 C11-methyltransferase: cobM (M1R53_02785).
7) Cobalt-precorrin 5A <=> Cobalt-precorrin 5B. Cobalt-precorrin 5A + H2O <=> Cobalt-precorrin 5B + Acetaldehyde (R07772, EC 3.7.1.12). Catalysed by cobalt-precorrin 5A hydrolase: M1R53_02790.
8) Cobalt-precorrin 5B <=> Cobalt-precorrin 6. Cobalt-precorrin 5B + S-Adenosyl-L-methionine <=> Cobalt-precorrin 6 + S-Adenosyl-L-homocysteine (R07773, EC 2.1.1.195). Catalysed by cobalt-precorrin-5B (C1)-methyltransferase: cbiD (M1R53_02770).
9) Cobalt-precorrin 6 <=> Cobalt-dihydro-precorrin 6. Cobalt-precorrin 6 + NADH + H+ <=> Cobalt-dihydro-precorrin 6 + NAD+ (R05812, EC 1.3.1.106). Catalysed by precorrin-6A/cobalt-precorrin-6A reductase: cobK (M1R53_02800).
10) Cobalt-dihydro-precorrin 6 <=> Cobalt-precorrin 7. Cobalt-dihydro-precorrin 6 + S-Adenosyl-L-methionine <=> Cobalt-precorrin 7 + S-Adenosyl-L-homocysteine + CO2 (R07774, EC 2.1.1.196). Catalysed by cobalt-precorrin-6B (C15)-methyltransferase: M1R53_02780.
11) Cobalt-precorrin 7 <=> Cobalt-precorrin 8. Cobalt-precorrin 7 + S-Adenosyl-L-methionine <=> Cobalt-precorrin 8 + S-Adenosyl-L-homocysteine (R07775, EC 2.1.1.289). Catalysed by cobalt-precorrin-7 (C5)-methyltransferase: cbiE (M1R53_02775).
12) Cobalt-precorrin 8 <=> Cobyrinate (R05814, EC 5.4.99.60). Catalysed by precorrin-8X/cobalt-precorrin-8 methylmutase: M1R53_02765.
13) Cobyrinate <=> Cob(II)yrinate a,c diamide. Cobyrinate + 2 L-Glutamine + 2 ATP + 2 H2O <=> Cob(II)yrinate a,c diamide + 2 L-Glutamate + 2 ADP + 2 Orthophosphate (R05815, EC 6.3.5.11). Catalysed by cobyrinic acid a,c-diamide synthase: M1R53_02760.

[Reaction sequence 13 (genes listed for only part of it)]
1) CO2 + D-Ribulose 1,5-bisphosphate <=> 3-Phospho-D-glycerate. Reaction R00024.
2) 3-Phospho-D-glycerate <=> 3-Phospho-D-glyceroyl phosphate. Reaction R01512 (M1R53_05275), as in step 3 of reaction sequence 2.
3) 3-Phospho-D-glyceroyl phosphate <=> D-Glyceraldehyde 3-phosphate. Reaction R01061 (gap), as in step 2 of reaction sequence 2.
4) D-Glyceraldehyde 3-phosphate <=> Glycerone phosphate. Reaction R01015 (tpiA), as in step 1 of reaction sequence 2.
5) D-Glyceraldehyde 3-phosphate + Glycerone phosphate <=> D-Fructose 1,6-bisphosphate. D-Fructose 1,6-bisphosphate <=> Glycerone phosphate + D-Glyceraldehyde 3-phosphate (R01068, EC 4.1.2.13). Catalysed by fructose-bisphosphate aldolase, class I: M1R53_05560.
6) D-Fructose 1,6-bisphosphate <=> D-Fructose 6-phosphate. D-Fructose 1,6-bisphosphate + H2O <=> D-Fructose 6-phosphate + Orthophosphate (R00762, EC 3.1.3.11). Catalysed by fructose-1,6-bisphosphatase II: glpX (M1R53_04960).
7) D-Fructose 6-phosphate + D-Glyceraldehyde 3-phosphate <=> D-Erythrose 4-phosphate + D-Xylulose 5-phosphate. Reaction R01067 (tkt), as in step 1 of reaction sequence 3.
8) D-Erythrose 4-phosphate + Glycerone phosphate <=> Sedoheptulose 1,7-bisphosphate. Sedoheptulose 1,7-bisphosphate <=> Glycerone phosphate + D-Erythrose 4-phosphate (R01829, EC 4.1.2.13). Catalysed by fructose-bisphosphate aldolase, class I: M1R53_05560.
9) From the product of step 7: D-Erythrose 4-phosphate + D-Fructose 6-phosphate <=> Sedoheptulose 7-phosphate + D-Glyceraldehyde 3-phosphate. Reaction R08575 (fsa), as in step 2 of reaction sequence 3.
10) From the product of step 8: Sedoheptulose 1,7-bisphosphate <=> Sedoheptulose 7-phosphate. Reaction R01845.
11) Sedoheptulose 7-phosphate + D-Glyceraldehyde 3-phosphate <=> D-Ribose 5-phosphate + D-Xylulose 5-phosphate. Reaction R01641 (tkt), as in step 3 of reaction sequence 3.
12) D-Ribose 5-phosphate <=> D-Ribulose 5-phosphate. Reaction R01056 (rpiB), as in step 5 of reaction sequence 3.
13) From the product of step 11: D-Xylulose 5-phosphate <=> D-Ribulose 5-phosphate. Reaction R01529 (rpe), as in step 4 of reaction sequence 3.
14) D-Ribulose 5-phosphate <=> D-Ribulose 1,5-bisphosphate. Reaction R01523.

[Reaction sequence 14 (genes listed for only part of it)]
1) 5-Phospho-alpha-D-ribose 1-diphosphate + L-Glutamine <=> 5-Phosphoribosylamine. 5-Phosphoribosylamine + Diphosphate + L-Glutamate <=> L-Glutamine + 5-Phospho-alpha-D-ribose 1-diphosphate + H2O (R01072, EC 2.4.2.14). Catalysed by amidophosphoribosyltransferase: purF (M1R53_01745).
2) 5-Phosphoribosylamine <=> 5'-Phosphoribosylglycinamide. Reaction R04144.
3) 5'-Phosphoribosylglycinamide <=> 5'-Phosphoribosyl-N-formylglycinamide. 10-Formyltetrahydrofolate + 5'-Phosphoribosylglycinamide <=> Tetrahydrofolate + 5'-Phosphoribosyl-N-formylglycinamide (R04325, EC 2.1.2.2). Catalysed by phosphoribosylglycinamide formyltransferase 1: purN (M1R53_03410).
4) 5'-Phosphoribosyl-N-formylglycinamide <=> 2-(Formamido)-N1-(5'-phosphoribosyl)acetamidine. ATP + 5'-Phosphoribosyl-N-formylglycinamide + L-Glutamine + H2O <=> ADP + Orthophosphate + 2-(Formamido)-N1-(5'-phosphoribosyl)acetamidine + L-Glutamate (R04463, EC 6.3.5.3). Catalysed by phosphoribosylformylglycinamidine synthase: M1R53_03510.
5) 2-(Formamido)-N1-(5'-phosphoribosyl)acetamidine <=> Aminoimidazole ribotide. ATP + 2-(Formamido)-N1-(5'-phosphoribosyl)acetamidine <=> ADP + Orthophosphate + Aminoimidazole ribotide (R04208, EC 6.3.3.1). Catalysed by phosphoribosylformylglycinamidine cyclo-ligase: purM (M1R53_03405).
6) Aminoimidazole ribotide <=> 5-Carboxyamino-1-(5-phospho-D-ribosyl)imidazole. Reaction R07404.
7) 5-Carboxyamino-1-(5-phospho-D-ribosyl)imidazole <=> 1-(5-Phospho-D-ribosyl)-5-amino-4-imidazolecarboxylate (R07405, EC 5.4.99.18). Catalysed by 5-(carboxyamino)imidazole ribonucleotide mutase: purE (M1R53_03400).
8) 1-(5-Phospho-D-ribosyl)-5-amino-4-imidazolecarboxylate <=> 1-(5'-Phosphoribosyl)-5-amino-4-(N-succinocarboxamide)-imidazole. ATP + 1-(5-Phospho-D-ribosyl)-5-amino-4-imidazolecarboxylate + L-Aspartate <=> ADP + Orthophosphate + 1-(5'-Phosphoribosyl)-5-amino-4-(N-succinocarboxamide)-imidazole (R04591, EC 6.3.2.6). Catalysed by phosphoribosylaminoimidazole-succinocarboxamide synthase: M1R53_00815, M1R53_01740.
9) 1-(5'-Phosphoribosyl)-5-amino-4-(N-succinocarboxamide)-imidazole <=> 1-(5'-Phosphoribosyl)-5-amino-4-imidazolecarboxamide. 1-(5'-Phosphoribosyl)-5-amino-4-(N-succinocarboxamide)-imidazole <=> Fumarate + 1-(5'-Phosphoribosyl)-5-amino-4-imidazolecarboxamide (R04559, EC 4.3.2.2). Catalysed by adenylosuccinate lyase: purB (M1R53_01750).
10) 1-(5'-Phosphoribosyl)-5-amino-4-imidazolecarboxamide <=> 1-(5'-Phosphoribosyl)-5-formamido-4-imidazolecarboxamide. 10-Formyltetrahydrofolate + 1-(5'-Phosphoribosyl)-5-amino-4-imidazolecarboxamide <=> Tetrahydrofolate + 1-(5'-Phosphoribosyl)-5-formamido-4-imidazolecarboxamide (R04560, EC 2.1.2.3). Catalysed by phosphoribosylaminoimidazolecarboxamide formyltransferase / IMP cyclohydrolase: purH (M1R53_03415).
11) 1-(5'-Phosphoribosyl)-5-formamido-4-imidazolecarboxamide <=> IMP. IMP + H2O <=> 1-(5'-Phosphoribosyl)-5-formamido-4-imidazolecarboxamide (R01127, EC 3.5.4.10). Catalysed by phosphoribosylaminoimidazolecarboxamide formyltransferase / IMP cyclohydrolase: purH.

[Reaction sequence 15 (genes listed for only part of it)]
1) alpha-D-Glucose <=> alpha-D-Glucose 6-phosphate. Reaction R01786 or R02189 or R09085.
2) alpha-D-Glucose 6-phosphate <=> D-Fructose 6-phosphate (R13199, EC 5.3.1.9). Catalysed by glucose-6-phosphate isomerase: M1R53_00470.
3) D-Fructose 6-phosphate <=> D-Fructose 1,6-bisphosphate. ATP + D-Fructose 6-phosphate <=> ADP + D-Fructose 1,6-bisphosphate (R00756, EC 2.7.1.11). Catalysed by 6-phosphofructokinase 1: pfkA (M1R53_04700).
4) D-Fructose 1,6-bisphosphate <=> Glycerone phosphate + D-Glyceraldehyde 3-phosphate. Reaction R01068 (M1R53_05560), as in step 5 of reaction sequence 13.
5) Glycerone phosphate <=> D-Glyceraldehyde 3-phosphate. Reaction R01015 (tpiA), as in step 1 of reaction sequence 2.
6) D-Glyceraldehyde 3-phosphate <=> 3-Phospho-D-glyceroyl phosphate. Reaction R01061 (gap), as in step 2 of reaction sequence 2.
7) 3-Phospho-D-glyceroyl phosphate <=> 3-Phospho-D-glycerate. Reaction R01512 (M1R53_05275), as in step 3 of reaction sequence 2.
8) 3-Phospho-D-glycerate <=> 2-Phospho-D-glycerate. Reaction R01518 (gpmI), as in step 4 of reaction sequence 2.
9) 2-Phospho-D-glycerate <=> Phosphoenolpyruvate. Reaction R00658 (eno), as in step 5 of reaction sequence 2.
10) Phosphoenolpyruvate <=> Pyruvate. Reaction R00200 (pyk), as in step 6 of reaction sequence 2.

[Reaction sequence 16 (genes listed for only part of it)]
1) Cob(II)yrinate a,c diamide <=> Adenosyl cobyrinate a,c diamide. Reaction R12184.
2) Adenosyl cobyrinate a,c diamide <=> Adenosyl cobyrinate hexaamide. Adenosyl cobyrinate a,c diamide + 4 L-Glutamine + 4 ATP + 4 H2O <=> Adenosyl cobyrinate hexaamide + 4 L-Glutamate + 4 Orthophosphate + 4 ADP (R05225, EC 6.3.5.10). Catalysed by adenosylcobyric acid synthase: M1R53_02740.
3) Adenosyl cobyrinate hexaamide <=> Adenosyl cobinamide. ATP + Adenosyl cobyrinate hexaamide + (R)-1-Aminopropan-2-ol <=> ADP + Orthophosphate + Adenosyl cobinamide (R07302, EC 6.3.1.10). Catalysed by adenosylcobinamide-phosphate synthase: cbiB (M1R53_02745).
4) Adenosyl cobinamide <=> Adenosyl cobinamide phosphate. Adenosyl cobinamide + ATP <=> Adenosyl cobinamide phosphate + ADP (R05221, EC 2.7.1.156). Catalysed by adenosylcobinamide kinase / adenosylcobinamide-phosphate guanylyltransferase: cobU (M1R53_02810). Alternatively: Adenosyl cobinamide + GTP <=> Adenosyl cobinamide phosphate + GDP (R06558, EC 2.7.1.156). Catalysed by adenosylcobinamide kinase / adenosylcobinamide-phosphate guanylyltransferase: cobU.
- Alternative to steps 3-4: Adenosyl cobyrinate hexaamide <=> Adenosyl cobinamide phosphate. Adenosyl cobyrinate hexaamide + D-1-Aminopropan-2-ol O-phosphate + ATP <=> Adenosyl cobinamide phosphate + ADP + Orthophosphate (R06529, EC 6.3.1.10). Catalysed by adenosylcobinamide-phosphate synthase: cbiB.
5) Adenosyl cobinamide phosphate <=> Adenosine-GDP-cobinamide. Adenosyl cobinamide phosphate + GTP <=> Adenosine-GDP-cobinamide + Diphosphate (R05222, EC 2.7.7.62). Catalysed by adenosylcobinamide kinase / adenosylcobinamide-phosphate guanylyltransferase: cobU.
6) New starting compound: Dimethylbenzimidazole <=> N1-(5-Phospho-alpha-D-ribosyl)-5,6-dimethylbenzimidazole. Reaction R04148.
7) N1-(5-Phospho-alpha-D-ribosyl)-5,6-dimethylbenzimidazole <=> alpha-Ribazole. N1-(5-Phospho-alpha-D-ribosyl)-5,6-dimethylbenzimidazole + H2O <=> alpha-Ribazole + Orthophosphate (R04594, EC 3.1.3.73). Catalysed by alpha-ribazole phosphatase: M1R53_02820.
8) Adenosine-GDP-cobinamide + alpha-Ribazole <=> Cobamide coenzyme. Cobamide coenzyme + GMP <=> Adenosine-GDP-cobinamide + alpha-Ribazole (R05223, EC 2.7.8.26). Catalysed by adenosylcobinamide-GDP ribazoletransferase: cobS (M1R53_02815).

[Reaction sequence 17 (genes listed for only part of it)]
1) Phosphoenolpyruvate + D-Erythrose 4-phosphate <=> 2-Dehydro-3-deoxy-D-arabino-heptonate 7-phosphate. Phosphoenolpyruvate + D-Erythrose 4-phosphate + H2O <=> 2-Dehydro-3-deoxy-D-arabino-heptonate 7-phosphate + Orthophosphate (R01826, EC 2.5.1.54). Catalysed by 3-deoxy-7-phosphoheptulonate synthase: aroF (M1R53_05795).
2) 2-Dehydro-3-deoxy-D-arabino-heptonate 7-phosphate <=> 3-Dehydroquinate. 2-Dehydro-3-deoxy-D-arabino-heptonate 7-phosphate <=> 3-Dehydroquinate + Orthophosphate (R03083, EC 4.2.3.4). Catalysed by 3-dehydroquinate synthase: M1R53_05790.
3) 3-Dehydroquinate <=> 3-Dehydroshikimate. 3-Dehydroquinate <=> 3-Dehydroshikimate + H2O (R03084, EC 4.2.1.10). Catalysed by 3-dehydroquinate dehydratase II: aroQ (M1R53_05770).
4) 3-Dehydroshikimate <=> Shikimate. Reaction R02413.
5) Shikimate <=> Shikimate 3-phosphate. ATP + Shikimate <=> ADP + Shikimate 3-phosphate (R02412, EC 2.7.1.71). Catalysed by shikimate kinase: M1R53_05775.
6) Shikimate 3-phosphate <=> 5-O-(1-Carboxyvinyl)-3-phosphoshikimate. Phosphoenolpyruvate + Shikimate 3-phosphate <=> Orthophosphate + 5-O-(1-Carboxyvinyl)-3-phosphoshikimate (R03460, EC 2.5.1.19). Catalysed by 3-phosphoshikimate 1-carboxyvinyltransferase: M1R53_05785.
7) 5-O-(1-Carboxyvinyl)-3-phosphoshikimate <=> Chorismate. 5-O-(1-Carboxyvinyl)-3-phosphoshikimate <=> Chorismate + Orthophosphate (R01714, EC 4.2.3.5). Catalysed by chorismate synthase: aroC (M1R53_05780).

[Reaction sequence 18 (genes listed for only part of it)]
1) D-Glyceraldehyde 3-phosphate + Pyruvate <=> 1-Deoxy-D-xylulose 5-phosphate. Reaction R05636.
2) 1-Deoxy-D-xylulose 5-phosphate <=> 2-C-Methyl-D-erythritol 4-phosphate. Reaction R05688.
3) 2-C-Methyl-D-erythritol 4-phosphate <=> 4-(Cytidine 5'-diphospho)-2-C-methyl-D-erythritol. 2-C-Methyl-D-erythritol 4-phosphate + CTP <=> 4-(Cytidine 5'-diphospho)-2-C-methyl-D-erythritol + Diphosphate (R05633, EC 2.7.7.60). Catalysed by 2-C-methyl-D-erythritol 4-phosphate cytidylyltransferase: ispD (M1R53_06450).
4) 4-(Cytidine 5'-diphospho)-2-C-methyl-D-erythritol <=> 2-Phospho-4-(cytidine 5'-diphospho)-2-C-methyl-D-erythritol. 4-(Cytidine 5'-diphospho)-2-C-methyl-D-erythritol + ATP <=> 2-Phospho-4-(cytidine 5'-diphospho)-2-C-methyl-D-erythritol + ADP (R05634, EC 2.7.1.148). Catalysed by 4-diphosphocytidyl-2-C-methyl-D-erythritol kinase: ispE (M1R53_06225).
5) 2-Phospho-4-(cytidine 5'-diphospho)-2-C-methyl-D-erythritol <=> 2-C-Methyl-D-erythritol 2,4-cyclodiphosphate. 2-Phospho-4-(cytidine 5'-diphospho)-2-C-methyl-D-erythritol <=> 2-C-Methyl-D-erythritol 2,4-cyclodiphosphate + CMP (R05637, EC 4.6.1.12). Catalysed by 2-C-methyl-D-erythritol 2,4-cyclodiphosphate synthase: ispF (M1R53_06445).

This pathway is Metabolic pathways - Fenollaria massiliensis.
KEGG pathway fms01100
Class: Pathway map
